One subsystem of Streptococcus_danieliae_DSM22233.comb (thh32/MiMiC2), a genome-scale metabolic model of Streptococcus danieliae: 15 reactions and 3 genes.
The model file names no subsystems; reactions are grouped by the subsystem or pathway that their identifiers have in BiGG, VMH, KEGG or MetaCyc, so a group may be only a fragment of its pathway.

reaction | equation | compartment | EC | gene rule | PMID
Adenosine:phosphate alpha-D-ribosyltransferase | Phosphate + Adenosine <=> Adenine + Ribose 1-phosphate | cytosol | 2.4.2.1 | NODE_324_length_1300_cov_1.309894_917_210 | -
AMP:diphosphate phospho-D-ribosyltransferase | PRPP + Adenine => H+ + PPi + AMP | cytosol | 2.4.2.7 | NODE_414_length_1126_cov_1.523356_975_466 | -
Deoxyadenosine:orthophosphate ribosyltransferase | Phosphate + Deoxyadenosine <=> Adenine + deoxyribose-1-phosphate | cytosol | 2.4.2.1 | NODE_324_length_1300_cov_1.309894_917_210 | -
Deoxyguanosine:orthophosphate ribosyltransferase | Phosphate + Deoxyguanosine <=> Guanine + deoxyribose-1-phosphate | cytosol | 2.4.2.1 | NODE_324_length_1300_cov_1.309894_917_210 | -
GMP:diphosphate 5-phospho-alpha-D-ribosyltransferase | PRPP + Guanine => H+ + PPi + GMP | cytosol | 2.4.2.7 | NODE_17_length_3794_cov_1.291633_3794_3339 or NODE_414_length_1126_cov_1.523356_975_466 | -
guanosine:phosphate alpha-D-ribosyltransferase | Phosphate + Guanosine <=> Guanine + Ribose 1-phosphate | cytosol | 2.4.2.1 | NODE_324_length_1300_cov_1.309894_917_210 | -
inosine:phosphate alpha-D-ribosyltransferase | Phosphate + Inosine <=> Ribose 1-phosphate + HYXN | cytosol | 2.4.2.1 | NODE_324_length_1300_cov_1.309894_917_210 | -
Deoxyinosine:orthophosphate ribosyltransferase | Phosphate + Deoxyinosine <=> HYXN + deoxyribose-1-phosphate | cytosol | 2.4.2.1 | NODE_324_length_1300_cov_1.309894_917_210 | -
deoxyuridine:orthophosphate 2-deoxy-D-ribosyltransferase | Phosphate + Deoxyuridine <=> deoxyribose-1-phosphate + Uracil | cytosol | 2.4.2.1 | NODE_324_length_1300_cov_1.309894_917_210 | -
purine-nucleoside:phosphate ribosyltransferase | Phosphate + Nebularine <=> Ribose 1-phosphate + Purine | cytosol | 2.4.2.1 | NODE_324_length_1300_cov_1.309894_917_210 | -
N-Ribosylnicotinamide:orthophosphate ribosyltransferase | Phosphate + N-Ribosylnicotinamide => H+ + Ribose 1-phosphate + Nicotinamide | cytosol | 2.4.2.1 | NODE_324_length_1300_cov_1.309894_917_210 | -
Nicotinate D-ribonucleoside:orthophosphate ribosyltransferase | Phosphate + Nicotinate D-ribonucleoside => H+ + Ribose 1-phosphate + Niacin | cytosol | 2.4.2.1 | NODE_324_length_1300_cov_1.309894_917_210 | -
Xanthosine:orthophosphate ribosyltransferase | Phosphate + Xanthosine => Ribose 1-phosphate + XAN | cytosol | 2.4.2.1 | NODE_324_length_1300_cov_1.309894_917_210 | -
1-(5'-Phosphoribosyl)-5-amino-4-imidazolecarboxamide:pyrophosphate phosphoribosyltransferase | PRPP + 5-Amino-4-imidazolecarboxyamide => H+ + PPi + AICAR | cytosol | 2.4.2.7 | NODE_414_length_1126_cov_1.523356_975_466 | -
adenine phosphoribosyltransferase | H+ + PPi + AICAR <=> PRPP + C04051 | cytosol | 2.4.2.7 | NODE_414_length_1126_cov_1.523356_975_466 | -

Subsystem: adenine and adenosine salvage I